Lactobacillus casei 32G (Tjmoutinho/Lactobacillus): Ascorbate and aldarate metabolism
Organism: Lacticaseibacillus casei 32G
3 reactions and 3 genes.
The model file names no subsystems; reactions are grouped by the subsystem or pathway that their identifiers have in BiGG, VMH, KEGG or MetaCyc, so a group may be only a fragment of its pathway.

- D-Mucic acid => H2O + 5-Dehydro-4-deoxy-D-glucarate in the cytosol. galactarate hydro-lyase (5-dehydro-4-deoxy-D-glucarate-forming) (EC 4.2.1.42), encoded by 1051652_._3_._peg_._2136.
- H2O + L-Ascorbate 6-phosphate => 3-keto-L-gulonate-6-phosphate in the cytosol. L-ascorbate 6-phosphate lactonase (EC 3.1.1.-), encoded by 1051652_._3_._peg_._2945.
- Phosphate + H+ + GDP-L-galactose <=> GDP + L-Galactose 1-phosphate in the cytosol. rxn07493 (EC 2.7.7.-, 2.7.7.69), encoded by 1051652_._3_._peg_._1588.

Genes: 1051652_._3_._peg_._2136, 1051652_._3_._peg_._2945, 1051652_._3_._peg_._1588